Path2Models BMID000000142244: Isoquinoline alkaloid biosynthesis
Organism: Bacillus amyloliquefaciens subsp. plantarum UCMB5036
2 reactions and 3 genes.
The model assigns no subsystems; reactions are grouped by the KEGG pathway of their KEGG reaction, so a group may be only a fragment of its pathway. Arrows are two-way because the pipeline did not curate directions.

1. L-tyrosine:2-oxoglutarate aminotransferase (MNXR32524_i), EC 2.6.1.1, 2.6.1.5, 2.6.1.57, 2.6.1.9
   2-oxoglutarate + L-tyrosine zwitterion <=> 3-(4-hydroxyphenyl)pyruvate + L-glutamate  (intracellular)
   Genes: BAM5036_0882 or BAM5036_1979 or BAM5036_2005

2. L-Tyrosine:oxygen oxidoreductase (deaminating) (MNXR14134_i), EC 1.4.3.2
   H(+) + H2O + dioxygen + L-tyrosine zwitterion <=> H(+) + NH4(+) + 3-(4-hydroxyphenyl)pyruvate + hydrogen peroxide  (intracellular)
   Genes: BAM5036_0882 or BAM5036_1979 or BAM5036_2005

Genes: BAM5036_0882, BAM5036_1979, BAM5036_2005